Organism: Rattus norvegicus
Category: Metabolic

Summary
A triglyceride (TG, triacylglycerol, TAG, or triacylglyceride) is an ester derived from glycerol and three fatty acids. Triglycerides are the main constituents of body fat in humans and other animals, as well as vegetable fat. They are also present in the blood to enable the bidirectional transference of adipose fat and blood glucose from the liver, and are a major component of human skin oils (Wikipedia). De novo biosynthesis of triglycerides is also known as the phosphatidic acid pathway, and it is mainly associated with the liver and adipose tissue. All membrane-localized enzymes are coloured dark green in the image. First, dihydroxyacetone phosphate (or glycerone phosphate) from glycolysis is used by the cytosolic enzyme glycerol-3-phosphate dehydrogenase [NAD(+)] to synthesize sn-glycerol 3-phosphate. Second, the mitochondrial outer membrane enzyme glycerol-3-phosphate acyltransferase esterifies an acyl-group to the sn-1 position of sn-glycerol 3-phosphate to form 1-acyl-sn-glycerol 3-phosphate (lysophosphatidic acid or LPA). The next three steps are localized to the endoplasmic reticulum membrane. The enzyme 1-acyl-sn-glycerol-3-phosphate acyltransferase converts LPA into phosphatidic acid (1,2-diacyl-sn-glycerol 3-phosphate) by esterifying an acyl-group to the sn-2 position of the glycerol backbone. Next, magnesium-dependent phosphatidate phosphatase catalyzes the conversion of phosphatidic acid into diacylglycerol. Last, the enzyme diacylglycerol O-acyltransferase synthesizes triacylglycerol from diacylglycerol and a fatty acyl-CoA.

Reactions
1. NADH + Dihydroxyacetone phosphate + Hydrogen Ion => NAD + Glycerol 3-phosphate; enzyme: Glycerol-3-phosphate dehydrogenase [NAD(+)], cytoplasmic (Gpd1l)
2. Anteisoheneicosanoyl-CoA + Glycerol 3-phosphate => Coenzyme A + LPA(a-21:0/0:0); enzyme: Glycerol-3-phosphate acyltransferase 2, mitochondrial (Gpat2)
3. Transport: LPA(a-21:0/0:0) [Mitochondrial Outer Membrane] => LPA(a-21:0/0:0) [Endoplasmic Reticulum Membrane]
4. LPA(a-21:0/0:0) + Tetradecanoyl-CoA => Coenzyme A + PA(a-21:0/14:0); enzyme: 1-acylglycerol-3-phosphate O-acyltransferase 1
5. Water + PA(a-21:0/14:0) => DG(a-21:0/14:0/0:0) + Phosphate; enzyme: Lipin 2
6. DG(a-21:0/14:0/0:0) + Isotetradecanoyl-CoA => Coenzyme A + TG(a-21:0/14:0/i-14:0); enzyme: Diacylglycerol O-acyltransferase (Dgat1)

Linked pathways
Glycolysis via Dihydroxyacetone phosphate

Proteins
Glycerol-3-phosphate dehydrogenase [NAD(+)] (Gpd1l, D3ZAP9); Glycerol-3-phosphate acyltransferase 2, mitochondrial (Gpat2, D3ZI76); 1-acylglycerol-3-phosphate O-acyltransferase 1; Lipin 2; Diacylglycerol O-acyltransferase 1 (Dgat1, Q9ERM3)

Metabolites
Anteisoheneicosanoyl-CoA; Coenzyme A; DG(a-21:0/14:0/0:0); Dihydroxyacetone phosphate; Glycerol 3-phosphate; Hydrogen Ion; Isotetradecanoyl-CoA; LPA(a-21:0/0:0); NAD; NADH; PA(a-21:0/14:0); Phosphate; TG(a-21:0/14:0/i-14:0); Tetradecanoyl-CoA; Water

Pathway: De Novo Triacylglycerol Biosynthesis TG(a-21:0/14:0/i-14:0) (SMP0106716, PW107757)